One subsystem of modelFixedFinal (cristalzucsd/RhodopseudomonasPalustris), a genome-scale metabolic model of an organism or community that the file does not name: 11 reactions and 2 genes.
The model file names no subsystems; reactions are grouped by the subsystem or pathway that their identifiers have in BiGG, VMH, KEGG or MetaCyc, so a group may be only a fragment of its pathway.

1. Biomass: pigments
   0.1138 Lycopene + 0.2276 Zeta-Carotene + 0.5691 3,4,3',4'-Tetrahydrospirilloxanthin + 0.1707 Spirilloxanthin + 0.0524 Neurosporene + 0.0569 Bacteriochlorophyll a + 0.5691 Bacteriochlorophyll b → Pigment component of biomass  (unknownCompartment4)

2. Biomass objective function
   0.5112 Protein component of biomass + 0.0795 Cell wall component of biomass + 0.0197 Pigment component of biomass + 30 H2O + 0.00119 Biomass metabolite: cofactors and ions + 0.1136 RNA component of biomass + 0.0073 DNA component of biomass + 0.0977 Biomass metabolite: glycogen and carbohydrates + 30 ATP + 0.01 Biomass minerals + 0.159 Biomass miscellaneous → 30 Phosphate + 30 ADP + 30 H+  (unknownCompartment4)

3. ATP maintenance requirement, EC 3.6.1.15, 3.6.1.3, 3.6.1.5
   H2O + ATP → Phosphate + ADP + H+  (unknownCompartment4)

4. Biomass: DNA
   0.00512222 DTTP + 0.00960384 DCTP + 0.00959765 DGTP + 0.00522204 DATP → DNA component of biomass + 3.24711 Diphosphate  (unknownCompartment4)

5. Biomass: Cell wall (LPS and peptidoglycan)
   0.192214 Three linked disacharide pentapeptide murein units (uncrosslinked, middle of chain) + 0.694139 Two disacharide linked murein units, pentapeptide crosslinked tetrapeptide (A2pm->D-ala) (middle of chain) → Cell wall component of biomass  (unknownCompartment4)

6. Biomass: cofactor pool
   0.016 Coenzyme A + 0.0001 Sodium + 0.022 Pyridoxal 5'-phosphate + 0.6518 Fe2+ + 0.0169 Phylloquinone + 0.0214 5,6,7,8-Tetrahydrofolate + 0.0214 5,10-Methylenetetrahydrofolate + 0.0344 Putrescine + 0.0736 Spermidine + 0.0043 Nicotinamide adenine dinucleotide - reduced + 0.0043 Adenosylcobalamin + 0.0214 Flavin adenine dinucleotide oxidized + 0.0013 Potassium + 0.0213 Protoheme + 0.6518 Fe3+ + 0.015 Riboflavin C17H20N4O6 + 0.1708 Nicotinamide adenine dinucleotide + 0.032 Nicotinamide adenine dinucleotide phosphate - reduced + 0.0107 Nicotinamide adenine dinucleotide phosphate + 0.0213 5-Methyltetrahydrofolate + 0.0096 Undecaprenyl diphosphate + 0.0213 Thiamine diphosphate + 1.5013 1-O-(L-erythro-biopterin-2-yl)-a-glucose + 0.0213 Siroheme + 0.022 Biotinyl 5 AMP + 0.022 Lipoate (protein bound) → Biomass metabolite: cofactors and ions  (unknownCompartment4)

7. BioLip
   0.0721136 Sulfoquinovosyldiacylglycerol (n-C16 0) + 0.0482903 Sulfoquinovosyl diacylglycerol(16:1(9Z)/16:0) + 0.267318 1,2-Diacyl-3-O-galactosyl-sn-glycerol(16:1(9Z)/16:0) + 0.0633255 Digalactosyl-diacylglycerol(16:1(9Z)/16:0) + 0.0403901 Digalactosyl-diacylglycerol(n-C16 1) + 0.199232 1,2-Diacyl-3-beta-D-galactosyl-sn-glycerol (n-C16 1) + 0.0210255 Digalactosyldiacylglycerol (1-(9Z)-octadecenoyl,2-(9Z)-hexadecenoyl, 18:1(9Z)/16:1(9Z)) + 0.103985 Monogalactosyldiacylglycerol (1-(9Z)-octadecenoyl,2-(9Z)-hexadecenoyl, 18:1(9Z)/16:1(9Z)) + 0.272623 Phosphatidylglycerol (1-(9Z)-octadecenoyl,2-hexadecanoyl, 18:1(9Z)/16:0) + 0.172071 Monogalactosyldiacylglycerol (1-(9Z)-octadecenoyl,2-hexadecanoyl, 18:1(9Z)/16:0) + 0.0439608 Digalactosyl-diacylglycerol(18:1(9Z)/16:0) → Lipid component of biomass  (unknownCompartment4)

8. Biomass: protein
   0.477501 L-Leucine + 0.16587 L-Lysine + 0.268726 L-Aspartate + 18.0398 GTP + 0.0936085 L-Histidine + 0.607114 L-Alanine + 27.0597 H2O + 0.251006 L-Threonine + 0.251103 L-Glutamate + 0.0405843 L-Cysteine + 0.248596 L-Proline + 0.15875 L-Glutamine + 0.269016 L-Serine + 0.101689 L-Tyrosine + 9.0199 ATP + 0.109521 L-Methionine + 0.125829 L-Asparagine + 0.334912 L-Arginine + 0.171624 L-Phenylalanine + 0.347665 L-Valine + 0.389119 Glycine + 0.059843 L-Tryptophan + 0.250382 L-Isoleucine → 18.0398 GDP + Protein component of biomass + 27.0597 Phosphate + 9.0199 ADP + 36.0797 H+  (unknownCompartment4)

9. Biomass: RNA
   0.089615 UTP + 0.164811 GTP + 0.164705 CTP + 0.69466 ATP → RNA component of biomass + 3.11683 Diphosphate  (unknownCompartment4)

10. Biomass: carbohydrates
   0.8764 Glycogen C6H10O5 + 4.382 1,4-alpha-D-glucan → Biomass metabolite: glycogen and carbohydrates  (unknownCompartment4)

11. Nucleoside-triphosphatase (ATP), EC 3.6.1.15, 3.6.1.3, 3.6.1.5
   H2O + ATP → Phosphate + ADP + H+  (unknownCompartment4)
   Genes: RPE_RS17300 or RPE_RS01775

Genes: RPE_RS17300, RPE_RS01775

Subsystem: Biomass and maintenance functions